53436.3 (emmamglass/PATHGENN): Thiamine metabolism
Organism: Treponema pallidum subsp. endemicum
4 reactions and 3 genes.
The model file names no subsystems; reactions are grouped by the subsystem or pathway that their identifiers have in BiGG, VMH, KEGG or MetaCyc, so a group may be only a fragment of its pathway.
The model names genes by KEGG entries, such as tpa:TP_0824. These are probably homologs, not this organism's own genes.

1. 1-Deoxy-D-Xylulose-5-Phosphate Synthase (rxn27845_c), EC 2.2.1.7
   Pyruvate + Glyceraldehyde3-phosphate + H+ → CO2 + 1-deoxy-D-xylulose5-phosphate  (cytosol)
   Genes: tpa:TP_0824

2. Rxnqt-4191.D (rxn33098_c), EC 3.1.3.-, 3.1.3.100, 3.1.3.2
   Thiamine phosphate + H2O → Thiamin + Phosphate + H+  (cytosol)
   Genes: psuu:Psuf_007680

3. Thiamine Pyrophosphokinase (rxn32226_c), EC 2.7.6.2
   ATP + Thiamin ⇌ AMP + TPP + H+  (cytosol)
   Genes: tpa:TP_0518

4. Thiamin Diphosphate Phosphohydrolase (rxn31790_c), EC 3.6.1.15
   TPP + H2O ⇌ Phosphate + H+ + Thiamine phosphate  (cytosol)
   Genes: psuu:Psuf_007680

Genes: tpa:TP_0824, psuu:Psuf_007680, tpa:TP_0518